Valine, leucine and isoleucine degradation in an organism or community that the file does not name
Subsystem of SRR9275158.asm1 (Gibbons-Lab/2021_microbiome_course_data), a genome-scale metabolic model of an organism or community that the file does not name. It holds 9 reactions and 5 genes.
The model file names no subsystems; reactions are grouped by the subsystem or pathway that their identifiers have in BiGG, VMH, KEGG or MetaCyc, so a group may be only a fragment of its pathway.

1. 3-hydroxyacyl-CoA dehydratase (3-hydroxyisobutyryl-CoA) (mitochondria), EC 4.2.1.17
   2-Methylprop-2-enoyl-CoA + H2O => (S)-3-Hydroxyisobutyryl-CoA  (cytosol)
   Genes: k141_126_68
   Rhea 31175, 31176; KEGG R04224; MetaNetX MNXR138263

2. 2 Methylprop 2 enoyl CoA  2 Methylbut 2 enoyl CoA, EC 4.2.1.17
   Trans-2-Methylbut-2-enoyl-CoA + H2O => (S)-3-Hydroxy-2-methylbutyryl-CoA  (cytosol)
   Genes: k141_126_68
   Rhea 31119, 31120; KEGG R04204; MetaNetX MNXR97894

3. 3 hydroxyacyl CoA dehydrogenase  2 Methylacetoacetyl CoA, EC 1.1.1.178, 1.1.1.35
   (S)-3-Hydroxy-2-methylbutyryl-CoA + NAD+ <=> 2-Methyl-3-acetoacetyl-CoA + H+ + NADH  (cytosol)
   Genes: k141_118_35
   Rhea 13281, 13282; KEGG R04203; MetaNetX MNXR100550

4. 2-Methylacetyl-CoA thiolase, EC 2.3.1.16, 2.3.1.9
   2-Methyl-3-acetoacetyl-CoA + CoA => Acetyl-CoA + Propanoyl-CoA  (cytosol)
   Rhea 30719, 30720; KEGG R00927; MetaNetX MNXR95195

5. Methylcrotonoyl-CoA carboxylase, EC 6.4.1.4
   3-Methylbut-2-enoyl-CoA + ATP + Bicarbonate => 3-Methylglutaconyl-CoA + ADP + H+ + Phosphate  (cytosol)
   Genes: k141_7_2
   KEGG R04138; MetaNetX MNXR101411

6. Methylglutaconyl-CoA hydratase, EC 4.2.1.18
   3-Methylglutaconyl-CoA + H2O <=> Hydroxymethylglutaryl CoA  (cytosol)
   MetaNetX MNXR101513

7. 2-oxoisovalerate dehydrogenase (acylating; 4-methyl-2-oxopentaoate), EC 1.2.1.25
   4-Methyl-2-oxopentanoate + CoA + NAD+ <=> CO2 + Isovaleryl-CoA + NADH  (cytosol)
   Genes: k141_50_77 or (k141_118_16 and k141_50_77)
   Rhea 25177, 25178; KEGG R01651; MetaNetX MNXR102172

8. 2-oxoisovalerate dehydrogenase (acylating; 3-methyl-2-oxobutanoate), EC 1.2.1.25
   3-Methyl-2-oxobutanoate + CoA + NAD+ => CO2 + Isobutyryl-CoA + NADH  (cytosol)
   Genes: k141_50_77 or (k141_118_16 and k141_50_77)
   Rhea 13997, 13998; KEGG R01210; MetaNetX MNXR102173

9. 2-oxoisovalerate dehydrogenase (acylating; 3-methyl-2-oxopentanoate), EC 1.2.1.25
   (S)-3-Methyl-2-oxopentanoate + CoA + NAD+ => 2-Methylbutanoyl-CoA + CO2 + NADH  (cytosol)
   Genes: k141_50_77 or (k141_118_16 and k141_50_77)
   Rhea 30907, 30908; MetaNetX MNXR102174

Genes: k141_126_68, k141_118_35, k141_7_2, k141_50_77, k141_118_16